Enterobacter-Hormaechei (paromita98/RECONSTRUCTION-OF-GENOME-SCALE-METABOLIC-MODEL): mycobactin biosynthesis
Organism: Enterobacter hormaechei
6 reactions and 3 genes.

1. L-lysine,NADPH:oxygen oxidoreductase (6-hydroxylating), EC 1.14.13.59, 1.13.12.10
   O2 + NADPH + L-Lysine => H2O + NADP + N6-Hydroxy-L-lysine  (cytosol)
   Genes: NZ_CP035385_1_3020525_3021793
   KEGG R00448; MetaNetX MNXR106536

2. Malonyl-CoA:[acyl-carrier-protein] S-malonyltransferase, EC 2.3.1.86
   Malonyl-CoA + ACP => CoA + Malonyl-acyl-carrierprotein-  (cytosol)
   Genes: NZ_CP035385_1_2785004_2783322
   KEGG R01626; MetaNetX MNXR101421

3. myristate-[acyl-carrier-protein] ligase, EC 6.2.1.20
   ATP + ACP + Myristic acid => PPi + H+ + AMP + Myristoyl-ACP  (cytosol)
   Genes: NZ_CP035385_1_3774740_3772635
   MetaNetX MNXR117985

4. laurate-[acyl-carrier-protein] ligase, EC 6.2.1.20
   ATP + ACP + ddca => PPi + H+ + AMP + Dodecanoyl-ACP  (cytosol)
   Genes: NZ_CP035385_1_3774740_3772635
   MetaNetX MNXR117984

5. acyl-[acyl-carrier-protein] synthetase  (n-C10:0), EC 6.2.1.20
   ATP + ACP + Decanoate => PPi + H+ + AMP + Decanoyl-ACP  (cytosol)
   Genes: NZ_CP035385_1_3774740_3772635

6. acyl-[acyl-carrier-protein] synthetase  (n-C8:0), EC 6.2.1.20
   ATP + ACP + octanoate => PPi + H+ + AMP + Octanoyl-ACP  (cytosol)
   Genes: NZ_CP035385_1_3774740_3772635
   MetaNetX MNXR121825